Streptomycin biosynthesis in Streptococcus pyogenes serotype M5 (strain Manfredo)
Subsystem of Path2Models BMID000000141236, a genome-scale metabolic model of Streptococcus pyogenes serotype M5 (strain Manfredo). It holds 6 reactions and 7 genes.
The model assigns no subsystems; reactions are grouped by the KEGG pathway of their KEGG reaction, so a group may be only a fragment of its pathway. Arrows are two-way because the pipeline did not curate directions.

1. ATP:D-glucose 6-phosphotransferase, EC 2.7.1.1, 2.7.1.2
   H(+) + beta-D-glucose 6-phosphate(2-) + ADP <=> ATP + D-glucopyranose  (intracellular)
   Genes: SpyM50595
   KEGG R00299

2. 1D-myo-Inositol 3-phosphate phosphohydrolase, EC 3.1.3.25
   H2O + 1D-myo-inositol 3-phosphate(2-) <=> myo-inositol + phosphate  (intracellular)
   Genes: SpyM50841
   KEGG R01187

3. dTDP-4-dehydro-6-deoxy-D-glucose 3,5-epimerase, EC 5.1.3.13
   dTDP-4-dehydro-6-deoxy-L-mannose(2-) <=> dTDP-4-dehydro-6-deoxy-alpha-D-glucose  (intracellular)
   Genes: SpyM51072
   KEGG R06514

4. dTDPglucose 4,6-hydro-lyase, EC 4.2.1.46
   H2O + dTDP-4-dehydro-6-deoxy-alpha-D-glucose <=> dTDP-alpha-D-glucose  (intracellular)
   Genes: SpyM51071
   KEGG R06513

5. dTTP:alpha-D-glucose-1-phosphate thymidylyltransferase, EC 2.7.7.24, 2.7.7.33
   H(+) + diphosphate(3-) + dTDP-alpha-D-glucose <=> H(+) + dTTP(3-) + alpha-D-glucose 1-phosphate(2-)  (intracellular)
   Genes: SpyM51073
   KEGG R02328

6. alpha-D-Glucose 1-phosphate 1,6-phosphomutase, EC 5.4.2.2, 5.4.2.5
   beta-D-glucose 6-phosphate(2-) <=> alpha-D-glucose 1-phosphate(2-)  (intracellular)
   Genes: SpyM50618 or SpyM50860
   KEGG R08639